communityA_1414720_3_modelXA_1313290_3_model (LuisSoares/MMinte): Reactions with no subsystem (part 8 of 12)
Organism: Clostridium saudiense
1940 reactions and 1225 genes.

1190. Xanthosine 5 phosphate phosphohydrolase (modelB_rxn01961_c0)
   H2O + XMP → Phosphate + Xanthosine  (cytosol_0)
   Genes: RefSeq.1313290.3.CP005079.CDS.711910.714171.rev or RefSeq.1313290.3.CP005079.CDS.9885.11408.rev or (fig|1313290.3.peg.746)

1191. Xanthosine orthophosphate ribosyltransferase (modelB_rxn01649_c0)
   Phosphate + Xanthosine ⇌ XAN + Ribose 1 phosphate  (cytosol_0)
   Genes: (fig|1313290.3.peg.989) or RefSeq.1313290.3.CP005079.CDS.921665.922447.rev

1192. inosine phosphate alpha D ribosyltransferase (modelB_rxn01358_c0)
   Phosphate + Inosine ⇌ HYXN + Ribose 1 phosphate  (cytosol_0)
   Genes: (fig|1313290.3.peg.989) or RefSeq.1313290.3.CP005079.CDS.921665.922447.rev

1193. Inosine ribohydrolase (modelB_rxn01299_c0)
   H2O + Inosine ⇌ D Ribose + HYXN  (cytosol_0)
   Genes: (fig|1313290.3.peg.1342) or (fig|1313290.3.peg.1138) or (fig|1313290.3.peg.1136)

1194. Deoxyinosine orthophosphate ribosyltransferase (modelB_rxn01985_c0)
   Phosphate + Deoxyinosine ⇌ HYXN + deoxyribose 1 phosphate  (cytosol_0)
   Genes: (fig|1313290.3.peg.989) or RefSeq.1313290.3.CP005079.CDS.921665.922447.rev

1195. 2 deoxy D ribose 1 phosphate 1 5 phosphomutase (modelB_rxn01986_c0)
   deoxyribose 1 phosphate ⇌ deoxyribose 5 phosphate  (cytosol_0)
   Genes: (fig|1313290.3.peg.447) or RefSeq.1313290.3.CP005079.CDS.443523.444635.rev

1196. 2 deoxy D ribose 5 phosphate acetaldehyde lyase D glyceraldehyde 3 phosphate forming (modelB_rxn00784_c0)
   deoxyribose 5 phosphate ⇌ Acetaldehyde + Glyceraldehyde3 phosphate  (cytosol_0)
   Genes: (fig|1313290.3.peg.561) or RefSeq.1313290.3.CP005079.CDS.550347.551009.rev

1197. ethanolamine ammonia lyase acetaldehyde forming (modelB_rxn00539_c0)
   Aminoethanol ⇌ NH3 + Acetaldehyde  (cytosol_0)
   Genes: RefSeq.1313290.3.CP005079.CDS.499217.500521.rev or (fig|1313290.3.peg.503)

1198. acetaldehyde NAD oxidoreductase CoA acetylating (modelB_rxn00171_c0)
   NAD + CoA + Acetaldehyde ⇌ NADH + Acetyl CoA + H  (cytosol_0)
   Genes: (fig|1313290.3.peg.997) or (fig|1313290.3.peg.996) or (fig|1313290.3.peg.995)

1199. Hexanoyl CoA acetyl CoA C acyltransferase (modelB_rxn03248_c0)
   Acetyl CoA + Hexanoyl CoA ⇌ CoA + 3 Oxooctanoyl CoA  (cytosol_0)
   Genes: fig|1313290.3.peg.1308

1200. Acetyl CoA acetyl CoA C acetyltransferase (modelB_rxn00178_c0)
   2 Acetyl CoA ⇌ CoA + Acetoacetyl CoA  (cytosol_0)
   Genes: (fig|1313290.3.peg.1308) or (fig|1313290.3.peg.1308)

1201. acetyl CoA acetoacetyl CoA C acetyltransferase thioester hydrolysing carboxymethyl forming (modelB_rxn01454_c0)
   H2O + Acetyl CoA + Acetoacetyl CoA → CoA + H + HMG CoA  (cytosol_0)
   Genes: RefSeq.1313290.3.CP005079.CDS.1238524.1239669.fwd or (fig|1313290.3.peg.1309)

1202. Mevalonate NAD oxidoreductase CoA acetylating (modelB_rxn01500_c0)
   2 NAD + CoA + Mevalonic acid ⇌ 2 NADH + 2 H + HMG CoA  (cytosol_0)
   Genes: (fig|1313290.3.peg.1471) or RefSeq.1313290.3.CP005079.CDS.1406514.1407746.rev

1203. acetyl CoA enzyme N6 dihydrolipoyllysine S acetyltransferase (modelB_rxn01871_c0)
   Acetyl CoA + Dihydrolipoamide ⇌ CoA + S Acetyldihydrolipoamide  (cytosol_0)
   Genes: (fig|1313290.3.peg.31) or (fig|1313290.3.peg.1063)

1204. R03270 (modelB_rxn02342_c0)
   Lipoamide + 2 Hydroxyethyl ThPP ⇌ TPP + S Acetyldihydrolipoamide  (cytosol_0)
   Genes: ((fig|1313290.3.peg.30) or RefSeq.1313290.3.CP005079.CDS.1000586.1001566.rev or (fig|1313290.3.peg.1064)) and ((fig|1313290.3.peg.1065) or (fig|1313290.3.peg.1066) or (fig|1313290.3.peg.29))

1205. ATP thiamine diphosphotransferase (modelB_rxn00440_c0)
   ATP + Thiamin ⇌ AMP + TPP + H  (cytosol_0)
   Genes: (fig|1313290.3.peg.607) or RefSeq.1313290.3.CP005079.CDS.589399.589992.rev

1206. pyruvate thiamin diphosphate acetaldehydetransferase decarboxylating (modelB_rxn00011_c0)
   Pyruvate + TPP + H → CO2 + 2 Hydroxyethyl ThPP  (cytosol_0)
   Genes: ((fig|1313290.3.peg.30) or RefSeq.1313290.3.CP005079.CDS.1000586.1001566.rev or (fig|1313290.3.peg.1064)) and ((fig|1313290.3.peg.1065) or (fig|1313290.3.peg.1066) or (fig|1313290.3.peg.29))

1207. ATP thiamine diphosphate phosphotransferase (modelB_rxn00437_c0)
   ATP + TPP ⇌ ADP + Thiamin triphosphate  (cytosol_0)
   Genes: RefSeq_._1313290_._3_._CP005079_._CDS_._589399_._589992_._rev

1208. ATP thiamin phosphate phosphotransferase (modelB_rxn00438_c0)
   ATP + H + Thiamine phosphate ⇌ ADP + TPP  (cytosol_0)
   Genes: RefSeq.1313290.3.CP005079.CDS.1130956.1131990.rev or (fig|1313290.3.peg.1189)

1209. Acetyl CoA maltose O acetyltransferase (modelB_rxn01133_c0)
   Acetyl CoA + Maltose → CoA + Acetyl maltose  (cytosol_0)
   Genes: (fig|1313290.3.peg.1788) or RefSeq.1313290.3.CP005079.CDS.1718924.1719472.fwd

1210. Acetyl CoA cortisol O acetyltransferase (modelB_rxn02036_c0)
   Acetyl CoA + Cortisol ⇌ CoA + Cortell  (cytosol_0)
   Genes: RefSeq_._1313290_._3_._CP005079_._CDS_._7891_._8421_._fwd

1211. acetyl CoA pseudotropine O acetyltransferase (modelB_rxn14287_c0)
   Acetyl CoA + Pseudotropine ⇌ CoA + Acetylpseudotropine  (cytosol_0)
   Genes: (fig|1313290.3.peg.1060) or RefSeq.1313290.3.CP005079.CDS.995964.996860.rev

1212. Octanoyl CoA acetyl CoA C acyltransferase (modelB_rxn02680_c0)
   Acetyl CoA + Octanoyl CoA ⇌ CoA + 3 Oxodecanoyl CoA  (cytosol_0)
   Genes: fig|1313290.3.peg.1308

1213. myristoyl CoA acetylCoA C myristoyltransferase (modelB_rxn02804_c0)
   Acetyl CoA + Myristoyl CoA ⇌ CoA + 3 Oxopalmitoyl CoA  (cytosol_0)
   Genes: fig|1313290.3.peg.1308

1214. Decanoyl CoA acetyl CoA C acyltransferase (modelB_rxn03243_c0)
   Acetyl CoA + Decanoyl CoA ⇌ CoA + 3 Oxododecanoyl CoA  (cytosol_0)
   Genes: fig|1313290.3.peg.1308

1215. Acetyl CoA carbon dioxide ligase ADP forming (modelB_rxn00533_c0)
   ATP + Acetyl CoA + H2CO3 ⇌ ADP + Phosphate + H + Malonyl CoA  (cytosol_0)
   Genes: fig|1313290.3.peg.318

1216. b ketoacyl synthetase n C18 1 (modelB_rxn10030_c0)
   15 NADPH + Acetyl CoA + 22 H + 8 Malonyl CoA → 7 H2O + 15 NADP + 9 CoA + 8 CO2 + octadecenoate  (cytosol_0)
   Genes: unknown gene

1217. Lysophospholipase L2 2 acylglycerophosphotidate n C18 1 (modelB_rxn08823_c0)
   H2O + 2 octadec 11 enoyl sn glycerol 3 phosphate ⇌ 2 H + Glycerol 3 phosphate + octadecenoate  (cytosol_0)
   Genes: RefSeq.1313290.3.CP005079.CDS.1477822.1478649.fwd or (fig|1313290.3.peg.1542) or RefSeq.1313290.3.CP005079.CDS.1031249.1032103.rev or (fig|1313290.3.peg.1090) or RefSeq.1313290.3.CP005079.CDS.779614.780420.rev or (fig|1313290.3.peg.828)

1218. isopentadecanoyl CDPdiacylglycerol sn glycerol 3 phosphate 3 phosphatidyltransferase (modelB_rxn10262_c0)
   Glycerol 3 phosphate + CDP 1 2 diisopentadecanoylglycerol ⇌ CMP + Diisopentadecanoylphosphatidylglycerophosphate  (cytosol_0)
   Genes: RefSeq.1313290.3.CP005079.CDS.202007.202600.fwd or (fig|1313290.3.peg.212)

1219. isopentadecanoyl Phosphatidylglycerophosphate phosphohydrolase (modelB_rxn10268_c0)
   H2O + Diisopentadecanoylphosphatidylglycerophosphate → Phosphate + H + Diisopentadecanoylphosphatidylglycerol  (cytosol_0)
   Genes: RefSeq_._1313290_._3_._CP005079_._CDS_._630441_._630929_._rev

1220. isopentadecanoyl cardiolipin synthase (modelB_rxn10340_c0)
   2 Diisopentadecanoylphosphatidylglycerol ⇌ Glycerol + Isopentadecanoylcardiolipin B subtilis  (cytosol_0)
   Genes: (fig|1313290.3.peg.1731) or RefSeq.1313290.3.CP005079.CDS.1666141.1667667.fwd

1221. stearoyl cardiolipin synthase (modelB_rxn10336_c0)
   2 Phosphatidylglycerol dioctadecanoyl ⇌ Glycerol + Stearoylcardiolipin B subtilis  (cytosol_0)
   Genes: (fig|1313290.3.peg.1731) or RefSeq.1313290.3.CP005079.CDS.1666141.1667667.fwd

1222. isoheptadecanoyl cardiolipin synthase (modelB_rxn10337_c0)
   2 Diisoheptadecanoylphosphatidylglycerol ⇌ Glycerol + Isoheptadecanoylcardiolipin B subtilis  (cytosol_0)
   Genes: (fig|1313290.3.peg.1731) or RefSeq.1313290.3.CP005079.CDS.1666141.1667667.fwd

1223. anteisoheptadecanoyl cardiolipin synthase (modelB_rxn10338_c0)
   2 Dianteisoheptadecanoylphosphatidylglycerol ⇌ Glycerol + Anteisoheptadecanoylcardiolipin B subtilis  (cytosol_0)
   Genes: (fig|1313290.3.peg.1731) or RefSeq.1313290.3.CP005079.CDS.1666141.1667667.fwd

1224. myristoyl cardiolipin synthase (modelB_rxn10335_c0)
   2 Phosphatidylglycerol ditetradecanoyl ⇌ Glycerol + Myristoylcardiolipin B subtilis  (cytosol_0)
   Genes: (fig|1313290.3.peg.1731) or RefSeq.1313290.3.CP005079.CDS.1666141.1667667.fwd

1225. isohexadecanoyl cardiolipin synthase (modelB_rxn10342_c0)
   2 Diisohexadecanoylphosphatidylglycerol ⇌ Glycerol + Isohexadecanoylcardiolipin B subtilis  (cytosol_0)
   Genes: (fig|1313290.3.peg.1731) or RefSeq.1313290.3.CP005079.CDS.1666141.1667667.fwd

1226. palmitoyl cardiolipin synthase (modelB_rxn10334_c0)
   2 Phosphatidylglycerol dihexadecanoyl ⇌ Glycerol + Palmitoylcardiolipin B subtilis  (cytosol_0)
   Genes: (fig|1313290.3.peg.1731) or RefSeq.1313290.3.CP005079.CDS.1666141.1667667.fwd

1227. ATP glycerol 3 phosphotransferase (modelB_rxn00615_c0)
   ATP + Glycerol ⇌ ADP + H + Glycerol 3 phosphate  (cytosol_0)
   Genes: RefSeq.1313290.3.CP005079.CDS.1527326.1528816.fwd or (fig|1313290.3.peg.1593)

1228. Lysophospholipase L2 2 acylglycerophosphotidate n C12 0 (modelB_rxn08817_c0)
   H2O + 2 dodecanoyl sn glycerol 3 phosphate ⇌ 2 H + Glycerol 3 phosphate + ddca  (cytosol_0)
   Genes: RefSeq.1313290.3.CP005079.CDS.1477822.1478649.fwd or (fig|1313290.3.peg.1542) or RefSeq.1313290.3.CP005079.CDS.1031249.1032103.rev or (fig|1313290.3.peg.1090) or RefSeq.1313290.3.CP005079.CDS.779614.780420.rev or (fig|1313290.3.peg.828)

1229. Lysophospholipase L1 2 acylglycerophosphotidate n C12 0 periplasm (modelB_rxn08796_c0)
   H2O + 1 dodecanoyl sn glycerol 3 phosphate ⇌ H + Glycerol 3 phosphate + ddca  (cytosol_0)
   Genes: RefSeq.1313290.3.CP005079.CDS.1477822.1478649.fwd or (fig|1313290.3.peg.1542) or RefSeq.1313290.3.CP005079.CDS.1031249.1032103.rev or (fig|1313290.3.peg.1090) or RefSeq.1313290.3.CP005079.CDS.779614.780420.rev or (fig|1313290.3.peg.828)

1230. Lysophospholipase L1 2 acylglycerophosphotidate n C18 1 periplasm (modelB_rxn08802_c0)
   H2O + 1 octadec 11 enoyl sn glycerol 3 phosphate ⇌ 2 H + Glycerol 3 phosphate + octadecenoate  (cytosol_0)
   Genes: RefSeq.1313290.3.CP005079.CDS.1477822.1478649.fwd or (fig|1313290.3.peg.1542) or RefSeq.1313290.3.CP005079.CDS.1031249.1032103.rev or (fig|1313290.3.peg.1090) or RefSeq.1313290.3.CP005079.CDS.779614.780420.rev or (fig|1313290.3.peg.828)

1231. sn Glycerol 3 phosphate NADP 2 oxidoreductase (modelB_rxn00612_c0)
   NADP + Glycerol 3 phosphate ⇌ NADPH + H + Glycerone phosphate  (cytosol_0)
   Genes: (fig|1313290.3.peg.520) or (fig|1313290.3.peg.520)

1232. D glyceraldehyde 3 phosphate aldose ketose isomerase (modelB_rxn00747_c0)
   Glyceraldehyde3 phosphate ⇌ Glycerone phosphate  (cytosol_0)
   Genes: RefSeq.1313290.3.CP005079.CDS.916761.917504.rev or (fig|1313290.3.peg.985)

1233. Sedoheptulose 1 7 bisphosphate D glyceraldehyde 3 phosphate lyase (modelB_rxn01334_c0)
   Sedoheptulose 1 7 bisphosphate ⇌ Glycerone phosphate + D Erythrose4 phosphate  (cytosol_0)
   Genes: fig|1313290.3.peg.1302

1234. D fructose 1 6 bisphosphate D glyceraldehyde 3 phosphate lyase glycerone phosphate forming (modelB_rxn00786_c0)
   D fructose 1 6 bisphosphate ⇌ Glycerone phosphate + Glyceraldehyde3 phosphate  (cytosol_0)
   Genes: fig|1313290.3.peg.1302

1235. D Fructose 1 phosphate D glyceraldehyde 3 phosphate lyase (modelB_rxn01870_c0)
   D fructose 1 phosphate ⇌ Glycerone phosphate + D Glyceraldehyde  (cytosol_0)
   Genes: fig|1313290.3.peg.1302

1236. sn Glycerol 3 phosphate NAD 2 oxidoreductase (modelB_rxn00611_c0)
   NAD + Glycerol 3 phosphate ⇌ NADH + H + Glycerone phosphate  (cytosol_0)
   Genes: (fig|1313290.3.peg.520) or (fig|1313290.3.peg.520)

1237. ATP glycerone phosphotransferase (modelB_rxn00744_c0)
   ATP + Glycerone ⇌ ADP + H + Glycerone phosphate  (cytosol_0)
   Genes: (fig|1313290.3.peg.431) or (fig|1313290.3.peg.1148) or (fig|1313290.3.peg.1147)

1238. Glycerol NAD oxidoreductase (modelB_rxn00763_c0)
   NAD + Glycerol ⇌ NADH + H + D Glyceraldehyde  (cytosol_0)
   Genes: (fig|1313290.3.peg.1319) or (fig|1313290.3.peg.997) or (fig|1313290.3.peg.996) or (fig|1313290.3.peg.995)

1239. D Glyceraldehyde NAD oxidoreductase (modelB_rxn01286_c0)
   H2O + NAD + D Glyceraldehyde → NADH + 2 H + Glycerate  (cytosol_0)
   Genes: RefSeq.1313290.3.CP005079.CDS.1262299.1263657.rev or (fig|1313290.3.peg.1334)

1240. Glycerate NAD oxidoreductase (modelB_rxn01280_c0)
   NAD + Glycerate ⇌ NADH + H + Tartronate semialdehyde  (cytosol_0)
   Genes: (fig|1313290.3.peg.81) or (fig|1313290.3.peg.81)

1241. Glycerate NADP oxidoreductase (modelB_rxn01281_c0)
   NADP + Glycerate ⇌ NADPH + H + Tartronate semialdehyde  (cytosol_0)
   Genes: (fig|1313290.3.peg.81) or (fig|1313290.3.peg.81)

1242. D glyceraldehyde 3 phosphate NAD oxidoreductase phosphorylating (modelB_rxn00781_c0)
   NAD + Phosphate + Glyceraldehyde3 phosphate ⇌ NADH + H + 1 3 Bisphospho D glycerate  (cytosol_0)
   Genes: fig|1313290.3.peg.1198

1243. ATP 3 phospho D glycerate 1 phosphotransferase (modelB_rxn01100_c0)
   ATP + 3 Phosphoglycerate ⇌ ADP + 1 3 Bisphospho D glycerate  (cytosol_0)
   Genes: ((fig|1313290.3.peg.986) or RefSeq.1313290.3.CP005079.CDS.917508.918707.rev) or (RefSeq.1313290.3.CP005079.CDS.994909.995964.rev or (fig|1313290.3.peg.1059))

1244. 3 phospho D glyceroyl phosphate alpha D glucose 1 phosphate 6 phosphotransferase (modelB_rxn01215_c0)
   H + Glucose 1 phosphate + 1 3 Bisphospho D glycerate ⇌ 3 Phosphoglycerate + alpha D glucose 1 6 biphosphate  (cytosol_0)
   Genes: RefSeq.1313290.3.CP005079.CDS.575143.576102.rev or (fig|1313290.3.peg.589)

1245. 2 Phospho D glycerate 2 3 phosphomutase (modelB_rxn01106_c0)
   2 Phospho D glycerate ⇌ 3 Phosphoglycerate  (cytosol_0)
   Genes: (fig|1313290.3.peg.24) or (fig|1313290.3.peg.48) or RefSeq.1313290.3.CP005079.CDS.21946.22248.rev or (fig|1313290.3.peg.25)

1246. D Glucose 1 phosphate D glucose 1 phosphate 6 phosphotransferase (modelB_rxn00705_c0)
   2 H + 2 Glucose 1 phosphate ⇌ D Glucose + alpha D glucose 1 6 biphosphate  (cytosol_0)
   Genes: (fig|1313290.3.peg.839) or RefSeq.1313290.3.CP005079.CDS.789695.790717.fwd

1247. Lactose galactohydrolase (modelB_rxn00816_c0)
   H2O + LACT ⇌ D Glucose + Galactose  (cytosol_0)
   Genes: ((fig|1313290.3.peg.340) or RefSeq.1313290.3.CP005079.CDS.334689.340964.fwd) or RefSeq.1313290.3.CP005079.CDS.1712754.1713413.fwd or ((fig|1313290.3.peg.340) or RefSeq.1313290.3.CP005079.CDS.334689.340964.fwd)

1248. sucrose sucrose 1 beta D fructosyltransferase (modelB_rxn00012_c0)
   2 Sucrose ⇌ D Glucose + 1F beta D Fructosylsucrose  (cytosol_0)
   Genes: RefSeq.1313290.3.CP005079.CDS.561696.562988.fwd or (fig|1313290.3.peg.577) or (fig|1313290.3.peg.578) or RefSeq.1313290.3.CP005079.CDS.561481.561699.fwd

1249. D Glucose 1 phosphate D glucose 1 phosphate 6 phosphotransferase (modelB_rxn00013_c0)
   2 H + 2 Glucose 1 phosphate ⇌ D Glucose + D glucose 1 6 biphosphate  (cytosol_0)
   Genes: (fig|1313290.3.peg.839) or RefSeq.1313290.3.CP005079.CDS.789695.790717.fwd

1250. D glucose aldose ketose isomerase (modelB_rxn00223_c0)
   D Glucose ⇌ D Fructose  (cytosol_0)
   Genes: (fig|1313290.3.peg.1487) or RefSeq.1313290.3.CP005079.CDS.1423657.1425267.fwd

1251. beta glucosidase methyl alpha D glucoside (modelB_rxn09978_c0)
   H2O + alpha Methyl D glucoside ⇌ D Glucose + Methanol  (cytosol_0)
   Genes: RefSeq.1313290.3.CP005079.CDS.1580561.1581952.fwd or (fig|1313290.3.peg.1640)

1252. ATP D glucose 6 phosphotransferase (modelB_rxn00216_c0)
   ATP + D Glucose ⇌ ADP + H + D glucose 6 phosphate  (cytosol_0)
   Genes: RefSeq_._1313290_._3_._CP005079_._CDS_._572776_._573690_._rev or RefSeq_._1313290_._3_._CP005079_._CDS_._1582831_._1583724_._fwd

1253. Arbutin 6 phosphate glucohydrolase (modelB_rxn08025_c0)
   H2O + Arbutin 6P ⇌ D glucose 6 phosphate + Quinol  (cytosol_0)
   Genes: RefSeq.1313290.3.CP005079.CDS.1729576.1730883.fwd or RefSeq.1313290.3.CP005079.CDS.1730855.1730956.fwd or (fig|1313290.3.peg.1800)

1254. alpha D Glucose 6 phosphate ketol isomerase (modelB_rxn01977_c0)
   D glucose 6 phosphate ⇌ beta D Glucose 6 phosphate  (cytosol_0)
   Genes: (fig|1313290.3.peg.1487) or RefSeq.1313290.3.CP005079.CDS.1423657.1425267.fwd

1255. beta D Glucose 6 phosphate ketol isomerase (modelB_rxn02380_c0)
   beta D Glucose 6 phosphate ⇌ D fructose 6 phosphate  (cytosol_0)
   Genes: (fig|1313290.3.peg.1487) or RefSeq.1313290.3.CP005079.CDS.1423657.1425267.fwd

1256. ATP D fructose 6 phosphate 1 phosphotransferase (modelB_rxn00545_c0)
   ATP + D fructose 6 phosphate ⇌ ADP + H + D fructose 1 6 bisphosphate  (cytosol_0)
   Genes: (RefSeq.1313290.3.CP005079.CDS.575143.576102.rev or (fig|1313290.3.peg.589)) or (fig|1313290.3.peg.10)

1257. ATP D fructose 1 phosphate 6 phosphotransferase (modelB_rxn01492_c0)
   ATP + D fructose 1 phosphate ⇌ ADP + H + D fructose 1 6 bisphosphate  (cytosol_0)
   Genes: (unknown gene and ((fig|1313290.3.peg.1380) or RefSeq.1313290.3.CP005079.CDS.1311873.1312190.fwd or (fig|1313290.3.peg.1381) or RefSeq.1313290.3.CP005079.CDS.1311263.1311895.fwd)) or ((fig|1313290.3.peg.676) or (fig|1313290.3.peg.677))

1258. UTP D fructose 6 phosphate 1 phosphotransferase (modelB_rxn00556_c0)
   UTP + D fructose 6 phosphate ⇌ UDP + H + D fructose 1 6 bisphosphate  (cytosol_0)
   Genes: fig|1313290.3.peg.10

1259. ADP D fructose 6 phosphate 1 phosphotransferase (modelB_rxn04043_c0)
   ADP + D fructose 6 phosphate ⇌ AMP + 2 H + D fructose 1 6 bisphosphate  (cytosol_0)
   Genes: RefSeq.1313290.3.CP005079.CDS.1085854.1086756.rev or (fig|1313290.3.peg.1144)

1260. CTP D fructose 6 phosphate 1 phosphotransferase (modelB_rxn00554_c0)
   CTP + D fructose 6 phosphate ⇌ H + CDP + D fructose 1 6 bisphosphate  (cytosol_0)
   Genes: fig|1313290.3.peg.10

1261. ATP CMP phosphotransferase (modelB_rxn00364_c0)
   ATP + CMP + H ⇌ ADP + CDP  (cytosol_0)
   Genes: (fig|1313290.3.peg.522) or RefSeq.1313290.3.CP005079.CDS.520955.521617.rev

1262. CTP D Tagatose 6 phosphate 1 phosphotransferase (modelB_rxn02315_c0)
   CTP + D Tagatose 6 phosphate ⇌ H + CDP + D Tagatose 1 6 biphosphate  (cytosol_0)
   Genes: fig|1313290.3.peg.10

1263. 2 Deoxycytidine diphosphate oxidized thioredoxin 2 oxidoreductase (modelB_rxn06076_c0)
   CDP + trdrd → H2O + dCDP + trdox  (cytosol_0)
   Genes: ((fig|1313290.3.peg.1754) or (fig|1313290.3.peg.1755)) and (fig|1313290.3.peg.1753) and (fig|1313290.3.peg.1756)

1264. ATP dCMP phosphotransferase (modelB_rxn01219_c0)
   ATP + H + dCMP ⇌ ADP + dCDP  (cytosol_0)
   Genes: (fig|1313290.3.peg.522) or RefSeq.1313290.3.CP005079.CDS.520955.521617.rev

1265. dCTP cytidine 5 phosphotransferase (modelB_rxn01705_c0)
   dCTP + Cytidine ⇌ CMP + H + dCDP  (cytosol_0)
   Genes: fig|1313290.3.peg.68

1266. L methionine oxidized thioredoxin S oxidoreductase (modelB_rxn06077_c0)
   H2O + L Methionine + trdox ⇌ L Methionine S oxide + trdrd  (cytosol_0)
   Genes: fig|1313290.3.peg.1488

1267. 2 Deoxyuridine 5 triphosphate oxydized thioredoxin 2 oxidoreductase (modelB_rxn05235_c0)
   CTP + trdrd → H2O + dCTP + trdox  (cytosol_0)
   Genes: fig|1313290.3.peg.1496

1268. dCTP aminohydrolase dUMP forming (modelB_rxn05059_c0)
   2 H2O + dCTP ⇌ PPi + NH3 + H + dUMP  (cytosol_0)
   Genes: (fig|1313290.3.peg.545) or RefSeq.1313290.3.CP005079.CDS.538229.538630.rev or (fig|1313290.3.peg.400)

1269. ATP deoxyuridine 5 phosphotransferase (modelB_rxn01518_c0)
   ATP + Deoxyuridine ⇌ ADP + H + dUMP  (cytosol_0)
   Genes: (fig|1313290.3.peg.1282) or RefSeq.1313290.3.CP005079.CDS.1214945.1215559.rev

1270. 2 Deoxyuridine 5 monophosphate phosphohydrolase (modelB_rxn01521_c0)
   H2O + dUMP → Phosphate + Deoxyuridine  (cytosol_0)
   Genes: RefSeq.1313290.3.CP005079.CDS.711910.714171.rev or RefSeq.1313290.3.CP005079.CDS.9885.11408.rev or (fig|1313290.3.peg.746)

1271. deoxyuridine orthophosphate 2 deoxy D ribosyltransferase (modelB_rxn01799_c0)
   Phosphate + Deoxyuridine ⇌ Uracil + deoxyribose 1 phosphate  (cytosol_0)
   Genes: (fig|1313290.3.peg.989) or (RefSeq.1313290.3.CP005079.CDS.555915.556403.rev or RefSeq.1313290.3.CP005079.CDS.556409.557212.rev or (fig|1313290.3.peg.569) or (fig|1313290.3.peg.570)) or RefSeq.1313290.3.CP005079.CDS.921665.922447.rev

1272. UMP diphosphate phospho alpha D ribosyltransferase (modelB_rxn00711_c0)
   Uracil + PRPP → PPi + H + UMP  (cytosol_0)
   Genes: ((fig|1313290.3.peg.180) or RefSeq.1313290.3.CP005079.CDS.1210051.1210671.rev or (fig|1313290.3.peg.1276) or (fig|1313290.3.peg.1413)) and ((fig|1313290.3.peg.180) or (fig|1313290.3.peg.1413))

1273. Uridine phosphate alpha D ribosyltransferase (modelB_rxn01366_c0)
   Phosphate + Uridine ⇌ Uracil + Ribose 1 phosphate  (cytosol_0)
   Genes: RefSeq.1313290.3.CP005079.CDS.555915.556403.rev or RefSeq.1313290.3.CP005079.CDS.556409.557212.rev or (fig|1313290.3.peg.569) or (fig|1313290.3.peg.570)

1274. purine nucleoside phosphate ribosyltransferase (modelB_rxn01684_c0)
   Phosphate + Nebularine ⇌ Purine + Ribose 1 phosphate  (cytosol_0)
   Genes: RefSeq_._1313290_._3_._CP005079_._CDS_._921665_._922447_._rev

1275. Adenosine phosphate alpha D ribosyltransferase (modelB_rxn01138_c0)
   Phosphate + Adenosine ⇌ Adenine + Ribose 1 phosphate  (cytosol_0)
   Genes: (fig|1313290.3.peg.989) or RefSeq.1313290.3.CP005079.CDS.921665.922447.rev

1276. Methylthioadenosine methylthioribohydrolase (modelB_rxn01021_c0)
   H2O + 5 Methylthioadenosine ⇌ Adenine + 5 Methylthio D ribose  (cytosol_0)
   Genes: (fig|1313290.3.peg.496) and (fig|1313290.3.peg.496)

1277. Adenine aminohydrolase (modelB_rxn00926_c0)
   H2O + H + Adenine → NH3 + HYXN  (cytosol_0)
   Genes: (fig|1313290.3.peg.441) or RefSeq.1313290.3.CP005079.CDS.436823.438502.rev

1278. ATP 3 dephospho CoA 5 triphosphoribosyltransferase (modelB_rxn09320_c0)
   ATP + Dephospho CoA ⇌ Adenine + 2 5 triphosphoribosyl 3 dephospho CoA  (cytosol_0)
   Genes: (fig|1313290.3.peg.180) or RefSeq.1313290.3.CP005079.CDS.1210051.1210671.rev or (fig|1313290.3.peg.1276) or (fig|1313290.3.peg.1413)

1279. S Adenosyl L homocysteine homocysteinylribohydrolase (modelB_rxn00143_c0)
   H2O + S Adenosyl homocysteine ⇌ Adenine + S Ribosylhomocysteine  (cytosol_0)
   Genes: (fig|1313290.3.peg.496) and (fig|1313290.3.peg.496)

1280. Deoxyadenosine orthophosphate ribosyltransferase (modelB_rxn01859_c0)
   Phosphate + Deoxyadenosine ⇌ Adenine + deoxyribose 1 phosphate  (cytosol_0)
   Genes: (fig|1313290.3.peg.989) or RefSeq.1313290.3.CP005079.CDS.921665.922447.rev

1281. urate 3 ribonucleoside phosphate D ribosyltransferase (modelB_rxn06205_c0)
   Phosphate + Urate 3 ribonucleoside ⇌ Urate + Ribose 1 phosphate  (cytosol_0)
   Genes: RefSeq.1313290.3.CP005079.CDS.555915.556403.rev or RefSeq.1313290.3.CP005079.CDS.556409.557212.rev or (fig|1313290.3.peg.569) or (fig|1313290.3.peg.570)

1282. N Ribosylnicotinamide orthophosphate ribosyltransferase (modelB_rxn01646_c0)
   Phosphate + N Ribosylnicotinamide ⇌ H + Nicotinamide + Ribose 1 phosphate  (cytosol_0)
   Genes: (fig|1313290.3.peg.989) or RefSeq.1313290.3.CP005079.CDS.921665.922447.rev

1283. Nicotinamide amidohydrolase (modelB_rxn00938_c0)
   H2O + Nicotinamide → NH3 + Niacin  (cytosol_0)
   Genes: fig|1313290.3.peg.709

1284. Cytidine orthophosphate alpha D ribosyltransferase (modelB_rxn01648_c0)
   Phosphate + Cytidine ⇌ Cytosine + Ribose 1 phosphate  (cytosol_0)
   Genes: RefSeq.1313290.3.CP005079.CDS.555915.556403.rev or RefSeq.1313290.3.CP005079.CDS.556409.557212.rev or (fig|1313290.3.peg.569) or (fig|1313290.3.peg.570)

1285. D Ribose 1 5 phosphomutase (modelB_rxn00778_c0)
   Ribose 1 phosphate ⇌ ribose 5 phosphate  (cytosol_0)
   Genes: (fig|1313290.3.peg.447) or RefSeq.1313290.3.CP005079.CDS.443523.444635.rev

1286. ADP D ribose 5 phosphate adenylyltransferase (modelB_rxn00773_c0)
   ADP + ribose 5 phosphate ⇌ Phosphate + ADPribose  (cytosol_0)
   Genes: RefSeq.1313290.3.CP005079.CDS.1042185.1042577.rev or (fig|1313290.3.peg.1100)

1287. ADP ribose ribophosphohydrolase (modelB_rxn00775_c0)
   H2O + ADPribose → AMP + 2 H + ribose 5 phosphate  (cytosol_0)
   Genes: (fig|1313290.3.peg.1367) or RefSeq.1313290.3.CP005079.CDS.1298494.1299039.fwd

1288. 5 10 Methylenetetrahydrofolate dUMP C methyltransferase (modelB_rxn01520_c0)
   5 10 Methylenetetrahydrofolate + dUMP → dTMP + Dihydrofolate  (cytosol_0)
   Genes: (fig|1313290.3.peg.572) or RefSeq.1313290.3.CP005079.CDS.557714.558535.rev

1289. Thymidylate 5 phosphohydrolase (modelB_rxn01145_c0)
   H2O + dTMP → Phosphate + Thymidine  (cytosol_0)
   Genes: RefSeq.1313290.3.CP005079.CDS.711910.714171.rev or RefSeq.1313290.3.CP005079.CDS.9885.11408.rev or (fig|1313290.3.peg.746)

1290. ATP thymidine 5 phosphotransferase (modelB_rxn01143_c0)
   ATP + Thymidine ⇌ ADP + H + dTMP  (cytosol_0)
   Genes: (fig|1313290.3.peg.1282) or RefSeq.1313290.3.CP005079.CDS.1214945.1215559.rev

1291. ATP dTMP phosphotransferase (modelB_rxn01513_c0)
   ATP + H + dTMP ⇌ ADP + dTDP  (cytosol_0)
   Genes: (fig|1313290.3.peg.1365) or RefSeq.1313290.3.CP005079.CDS.1297556.1298179.rev

1292. NAD kinase dTTP (modelB_rxn10060_c0)
   NAD + TTP ⇌ NADP + H + dTDP  (cytosol_0)
   Genes: fig|1313290.3.peg.1395

1293. dTTP cytidine 5 phosphotransferase (modelB_rxn01515_c0)
   TTP + Cytidine ⇌ CMP + H + dTDP  (cytosol_0)
   Genes: fig|1313290.3.peg.68

1294. dihydrofolate NADP oxidoreductase (modelB_rxn01602_c0)
   NADP + Dihydrofolate ⇌ NADPH + H + Folate  (cytosol_0)
   Genes: RefSeq.1313290.3.CP005079.CDS.557215.557667.rev or (fig|1313290.3.peg.1665) or (fig|1313290.3.peg.571)

1295. 5 6 7 8 tetrahydrofolate NADP oxidoreductase (modelB_rxn00686_c0)
   NADP + Tetrahydrofolate ⇌ NADPH + H + Dihydrofolate  (cytosol_0)
   Genes: RefSeq.1313290.3.CP005079.CDS.557215.557667.rev or (fig|1313290.3.peg.1665) or (fig|1313290.3.peg.571)

1296. peptide methionine thioredoxin disulfide S oxidoreductase (modelB_rxn07438_c0)
   H2O + trdox + Peptide L methionine ⇌ trdrd + Peptide L methionine R S oxide  (cytosol_0)
   Genes: fig|1313290.3.peg.1706

1297. 2 Deoxyguanosine 5 triphosphate oxydized thioredoxin 2 oxidoreductase (modelB_rxn05234_c0)
   GTP + trdrd → H2O + dGTP + trdox  (cytosol_0)
   Genes: fig|1313290.3.peg.1496

1298. dGTP cytidine 5 phosphotransferase (modelB_rxn01510_c0)
   dGTP + Cytidine ⇌ CMP + H + dGDP  (cytosol_0)
   Genes: fig|1313290.3.peg.68

1299. ATP dGMP phosphotransferase (modelB_rxn01509_c0)
   ATP + H + dGMP ⇌ ADP + dGDP  (cytosol_0)
   Genes: (RefSeq.1313290.3.CP005079.CDS.597388.597960.rev or (fig|1313290.3.peg.616)) or (RefSeq.1313290.3.CP005079.CDS.597388.597960.rev or (fig|1313290.3.peg.616))

1300. NADPH oxidized thioredoxin oxidoreductase (modelB_rxn05289_c0)
   NADPH + H + trdox ⇌ NADP + trdrd  (cytosol_0)
   Genes: (fig|1313290.3.peg.1206) or (fig|1313290.3.peg.959)

1301. 2 Deoxyadenosine 5 diphosphate oxidized thioredoxin 2 oxidoreductase (modelB_rxn05231_c0)
   ADP + trdrd → H2O + dADP + trdox  (cytosol_0)
   Genes: ((fig|1313290.3.peg.1754) or (fig|1313290.3.peg.1755)) and (fig|1313290.3.peg.1753) and (fig|1313290.3.peg.1756)

1302. 2 Deoxyuridine 5 triphosphate oxydized thioredoxin 2 oxidoreductase (modelB_rxn05236_c0)
   UTP + trdrd → H2O + dUTP + trdox  (cytosol_0)
   Genes: fig|1313290.3.peg.1496

1303. dUTP nucleotidohydrolase (modelB_rxn01519_c0)
   H2O + dUTP → PPi + 2 H + dUMP  (cytosol_0)
   Genes: fig|1313290.3.peg.1663

1304. 2 Deoxyguanosine 5 diphosphate oxidized thioredoxin 2 oxidoreductase (modelB_rxn05233_c0)
   GDP + trdrd → H2O + dGDP + trdox  (cytosol_0)
   Genes: ((fig|1313290.3.peg.1754) or (fig|1313290.3.peg.1755)) and (fig|1313290.3.peg.1753) and (fig|1313290.3.peg.1756)

1305. hydrogen peroxide reductase thioredoxin (modelB_rxn09296_c0)
   H2O2 + trdrd → 2 H2O + trdox  (cytosol_0)
   Genes: RefSeq.1313290.3.CP005079.CDS.1104849.1105157.rev or RefSeq.1313290.3.CP005079.CDS.1710366.1710677.fwd or (fig|1313290.3.peg.1777) or (fig|1313290.3.peg.1161)

1306. 2 Deoxyadenosine 5 triphosphate oxydized thioredoxin 2 oxidoreductase (modelB_rxn05232_c0)
   ATP + trdrd → H2O + dATP + trdox  (cytosol_0)
   Genes: fig|1313290.3.peg.1496

1307. 2 Deoxyuridine 5 diphosphate oxidized thioredoxin 2 oxidoreductase (modelB_rxn06075_c0)
   UDP + trdrd → H2O + dUDP + trdox  (cytosol_0)
   Genes: ((fig|1313290.3.peg.1754) or (fig|1313290.3.peg.1755)) and (fig|1313290.3.peg.1753) and (fig|1313290.3.peg.1756)

1308. UTP D Tagatose 6 phosphate 1 phosphotransferase (modelB_rxn02316_c0)
   UTP + D Tagatose 6 phosphate ⇌ UDP + H + D Tagatose 1 6 biphosphate  (cytosol_0)
   Genes: fig|1313290.3.peg.10

1309. ATP D tagatose 6 phosphate 1 phosphotransferase (modelB_rxn02314_c0)
   ATP + D Tagatose 6 phosphate ⇌ ADP + H + D Tagatose 1 6 biphosphate  (cytosol_0)
   Genes: (unknown gene and ((fig|1313290.3.peg.1380) or RefSeq.1313290.3.CP005079.CDS.1311873.1312190.fwd or (fig|1313290.3.peg.1381) or RefSeq.1313290.3.CP005079.CDS.1311263.1311895.fwd)) or (RefSeq.1313290.3.CP005079.CDS.575143.576102.rev or (fig|1313290.3.peg.589)) or (fig|1313290.3.peg.10) or ((fig|1313290.3.peg.676) or (fig|1313290.3.peg.677))

1310. L glutamine D fructose 6 phosphate isomerase deaminating (modelB_rxn00555_c0)
   L Glutamine + D fructose 6 phosphate ⇌ L Glutamate + D Glucosamine phosphate  (cytosol_0)
   Genes: fig|1313290.3.peg.51

1311. ATP L glutamate 5 phosphotransferase (modelB_rxn00179_c0)
   ATP + L Glutamate ⇌ ADP + L Glutamyl 5 phosphate  (cytosol_0)
   Genes: RefSeq.1313290.3.CP005079.CDS.1363903.1364733.fwd or (fig|1313290.3.peg.1432)

1312. L glutamate 5 semialdehyde NADP 5 oxidoreductase phosphorylating (modelB_rxn02373_c0)
   NADPH + H + L Glutamyl 5 phosphate → NADP + Phosphate + L Glutamate5 semialdehyde  (cytosol_0)
   Genes: fig|1313290.3.peg.1433

1313. R03314 (modelB_rxn02374_c0)
   L Glutamate5 semialdehyde → H2O + H + 1 Pyrroline 5 carboxylate  (cytosol_0)
   Genes: unknown gene

1314. L Proline NADP 5 oxidoreductase (modelB_rxn00931_c0)
   NADP + L Proline ⇌ NADPH + 2 H + 1 Pyrroline 5 carboxylate  (cytosol_0)
   Genes: RefSeq.1313290.3.CP005079.CDS.1367893.1368666.rev or (fig|1313290.3.peg.1436)

1315. L Proline NAD 5 oxidoreductase (modelB_rxn00929_c0)
   NAD + L Proline ⇌ NADH + 2 H + 1 Pyrroline 5 carboxylate  (cytosol_0)
   Genes: RefSeq.1313290.3.CP005079.CDS.1367893.1368666.rev or (fig|1313290.3.peg.1436)

1316. 10 Formyltetrahydrofolate L glutamate ligase ADP forming (modelB_rxn01210_c0)
   ATP + L Glutamate + 10 Formyltetrahydrofolate → ADP + Phosphate + H + 10 Formyl THF L glutamate  (cytosol_0)
   Genes: (fig|1313290.3.peg.1183) and (RefSeq.1313290.3.CP005079.CDS.1124994.1126217.rev or (fig|1313290.3.peg.1183))

1317. L glutamate tRNAGlu ligase AMP forming (modelB_rxn06937_c0)
   ATP + L Glutamate + tRNA Glu → PPi + AMP + H + L Glutamyl tRNA Glu  (cytosol_0)
   Genes: fig|1313290.3.peg.1307

1318. 5 Formyltetrahydrofolate L glutamate N formiminotransferase (modelB_rxn02283_c0)
   L Glutamate + 5 Formyltetrahydrofolate ⇌ H + Tetrahydrofolate + N Formyl L glutamate  (cytosol_0)
   Genes: (fig|1313290.3.peg.74) or RefSeq.1313290.3.CP005079.CDS.72907.73833.fwd

1319. Formate tetrahydrofolate ligase ADP forming (modelB_rxn00690_c0)
   ATP + Formate + Tetrahydrofolate ⇌ ADP + Phosphate + 10 Formyltetrahydrofolate  (cytosol_0)
   Genes: (fig|1313290.3.peg.1762) or RefSeq.1313290.3.CP005079.CDS.1697021.1698664.fwd

1320. 5 10 Methenyltetrahydrofolate 5 hydrolase decyclizing (modelB_rxn01211_c0)
   H2O + 5 10 Methenyltetrahydrofolate ⇌ H + 10 Formyltetrahydrofolate  (cytosol_0)
   Genes: ((fig|1313290.3.peg.1762) or RefSeq.1313290.3.CP005079.CDS.1697021.1698664.fwd) or ((fig|1313290.3.peg.1316) and (fig|1313290.3.peg.1316))

1321. Tetrahydrofolate L glutamate gamma ligase ADP forming (modelB_rxn00689_c0)
   ATP + L Glutamate + Tetrahydrofolate → ADP + Phosphate + H + THF L glutamate  (cytosol_0)
   Genes: (fig|1313290.3.peg.1183) and (RefSeq.1313290.3.CP005079.CDS.1124994.1126217.rev or (fig|1313290.3.peg.1183))

1322. 5 Formiminotetrahydrofolate L glutamate N formiminotransferase (modelB_rxn01641_c0)
   L Glutamate + 5 Formiminotetrahydrofolate ⇌ Tetrahydrofolate + N Formimino L glutamate  (cytosol_0)
   Genes: (fig|1313290.3.peg.74) or RefSeq.1313290.3.CP005079.CDS.72907.73833.fwd

1323. methionyl aminopeptidase (modelB_rxn12634_c0)
   H2O + gly glu L ⇌ L Glutamate + Glycine  (cytosol_0)
   Genes: ((fig|1313290.3.peg.1654) or RefSeq.1313290.3.CP005079.CDS.1592275.1593027.rev or RefSeq.1313290.3.CP005079.CDS.721461.722231.rev or (fig|1313290.3.peg.757)) or (fig|1313290.3.peg.22)

1324. L tyrosine 2 oxoglutarate aminotransferase (modelB_rxn00527_c0)
   2 Oxoglutarate + L Tyrosine ⇌ L Glutamate + p hydroxyphenylpyruvate  (cytosol_0)
   Genes: (fig|1313290.3.peg.189) or RefSeq.1313290.3.CP005079.CDS.1735664.1736737.fwd

1325. L Glutamate ammonia ligase ADP forming (modelB_rxn00187_c0)
   ATP + NH3 + L Glutamate → ADP + Phosphate + L Glutamine + H  (cytosol_0)
   Genes: RefSeq.1313290.3.CP005079.CDS.392381.394453.rev or (fig|1313290.3.peg.399)

1326. RXN0 6983c (modelB_rxn12646_c0)
   H2O + Gly Gln ⇌ Glycine + L Glutamine  (cytosol_0)
   Genes: ((fig|1313290.3.peg.1654) or RefSeq.1313290.3.CP005079.CDS.1592275.1593027.rev or RefSeq.1313290.3.CP005079.CDS.721461.722231.rev or (fig|1313290.3.peg.757)) or (fig|1313290.3.peg.22)

1327. Gly Try aminopeptidase (modelB_rxn12847_c0)
   H2O + Gly Tyr ⇌ Glycine + L Tyrosine  (cytosol_0)
   Genes: ((fig|1313290.3.peg.1654) or RefSeq.1313290.3.CP005079.CDS.1592275.1593027.rev or RefSeq.1313290.3.CP005079.CDS.721461.722231.rev or (fig|1313290.3.peg.757)) or (fig|1313290.3.peg.22)

1328. Glycocholate amidohydrolase (modelB_rxn04068_c0)
   H2O + Glycocholate ⇌ Glycine + Cholate  (cytosol_0)
   Genes: RefSeq_._1313290_._3_._CP005079_._CDS_._617500_._618798_._rev

1329. Gly Cys aminopeptidase (modelB_rxn12844_c0)
   H2O + Gly Cys ⇌ Glycine + L Cysteine  (cytosol_0)
   Genes: ((fig|1313290.3.peg.1654) or RefSeq.1313290.3.CP005079.CDS.1592275.1593027.rev or RefSeq.1313290.3.CP005079.CDS.721461.722231.rev or (fig|1313290.3.peg.757)) or (fig|1313290.3.peg.22)

1330. Gly Leu aminopeptidase (modelB_rxn12845_c0)
   H2O + Gly Leu ⇌ Glycine + L Leucine  (cytosol_0)
   Genes: ((fig|1313290.3.peg.1654) or RefSeq.1313290.3.CP005079.CDS.1592275.1593027.rev or RefSeq.1313290.3.CP005079.CDS.721461.722231.rev or (fig|1313290.3.peg.757)) or (fig|1313290.3.peg.22)

1331. L cysteinylglycine dipeptidase (modelB_rxn00650_c0)
   H2O + Cys Gly ⇌ Glycine + L Cysteine  (cytosol_0)
   Genes: ((fig|1313290.3.peg.1654) or RefSeq.1313290.3.CP005079.CDS.1592275.1593027.rev or RefSeq.1313290.3.CP005079.CDS.721461.722231.rev or (fig|1313290.3.peg.757)) or (fig|1313290.3.peg.22) or RefSeq.1313290.3.CP005079.CDS.326718.327629.fwd

1332. Glycochenodeoxycholate amidohydrolase (modelB_rxn02795_c0)
   H2O + Glycochenodeoxycholate ⇌ Glycine + Chenodiol  (cytosol_0)
   Genes: RefSeq_._1313290_._3_._CP005079_._CDS_._617500_._618798_._rev

1333. RXN0 6974c (modelB_rxn12635_c0)
   H2O + Gly Met ⇌ Glycine + L Methionine  (cytosol_0)
   Genes: ((fig|1313290.3.peg.1654) or RefSeq.1313290.3.CP005079.CDS.1592275.1593027.rev or RefSeq.1313290.3.CP005079.CDS.721461.722231.rev or (fig|1313290.3.peg.757)) or (fig|1313290.3.peg.22)

1334. Glycodeoxycholate amidohydrolase (modelB_rxn03094_c0)
   H2O + Glycodeoxycholate ⇌ Glycine + Deoxycholate  (cytosol_0)
   Genes: RefSeq_._1313290_._3_._CP005079_._CDS_._617500_._618798_._rev

1335. methionyl aminopeptidase (modelB_rxn12645_c0)
   H2O + gly asn L ⇌ Glycine + L Asparagine  (cytosol_0)
   Genes: ((fig|1313290.3.peg.1654) or RefSeq.1313290.3.CP005079.CDS.1592275.1593027.rev or RefSeq.1313290.3.CP005079.CDS.721461.722231.rev or (fig|1313290.3.peg.757)) or (fig|1313290.3.peg.22)

1336. Taurodeoxycholate amidohydrolase (modelB_rxn03095_c0)
   H2O + Taurodeoxycholate ⇌ Taurine + Deoxycholate  (cytosol_0)
   Genes: RefSeq_._1313290_._3_._CP005079_._CDS_._617500_._618798_._rev

1337. chenodeoxycholoyltaurine amidohydrolase (modelB_rxn02796_c0)
   H2O + Taurochenodeoxycholate ⇌ Taurine + Chenodiol  (cytosol_0)
   Genes: RefSeq_._1313290_._3_._CP005079_._CDS_._617500_._618798_._rev

1338. Taurocholate amidohydrolase (modelB_rxn02015_c0)
   H2O + Taurocholate ⇌ Taurine + Cholate  (cytosol_0)
   Genes: RefSeq_._1313290_._3_._CP005079_._CDS_._617500_._618798_._rev

1339. ATP L methionine S adenosyltransferase (modelB_rxn00126_c0)
   H2O + ATP + L Methionine → Phosphate + PPi + S Adenosyl L methionine + H  (cytosol_0)
   Genes: (fig|1313290.3.peg.148) or RefSeq.1313290.3.CP005079.CDS.139656.140750.fwd

1340. R07481 (modelB_rxn07312_c0)
   S Adenosyl L methionine + Cycloartenol ⇌ S Adenosyl homocysteine + H + 24 Methylenecycloartanol  (cytosol_0)
   Genes: (fig|1313290.3.peg.572) or RefSeq.1313290.3.CP005079.CDS.557714.558535.rev

1341. S Adenosyl L methionine zymosterol C methyltransferase (modelB_rxn03063_c0)
   S Adenosyl L methionine + Zymosterol ⇌ S Adenosyl homocysteine + H + Fecosterol  (cytosol_0)
   Genes: (fig|1313290.3.peg.572) or RefSeq.1313290.3.CP005079.CDS.557714.558535.rev

1342. S Adenosyl L homocysteine hydrolase (modelB_rxn00141_c0)
   H2O + S Adenosyl homocysteine → Homocysteine + Adenosine  (cytosol_0)
   Genes: unknown gene

1343. Cystathionine L homocysteine lyase deaminating (modelB_rxn00950_c0)
   H2O + Cystathionine ⇌ NH3 + Pyruvate + Homocysteine  (cytosol_0)
   Genes: fig|1313290.3.peg.845

1344. L serine ammonia lyase (modelB_rxn00165_c0)
   L Serine ⇌ NH3 + Pyruvate  (cytosol_0)
   Genes: (fig|1313290.3.peg.971) and (fig|1313290.3.peg.972)

1345. N Acetylneuraminate pyruvate lyase N acetyl D mannosamine forming (modelB_rxn01322_c0)
   Neu5Ac ⇌ Pyruvate + N Acetyl D mannosamine  (cytosol_0)
   Genes: ((fig|1313290.3.peg.864) or RefSeq.1313290.3.CP005079.CDS.811037.811909.rev) or ((fig|1313290.3.peg.864) or RefSeq.1313290.3.CP005079.CDS.811037.811909.rev)